One subsystem of AGORA2 Enterococcus faecium 505, a genome-scale metabolic model of Enterococcus faecium 505, version 2.01: 4 reactions and 3 genes.

1. Chloramphenicol Microbiota nitroreduction
   Chloramphenicol + H+ + NADPH <-> H2O + NADP+ + Nitrosochloramphenicol  (cytosol)
   Genes: 1134806.3.1064.peg

2. Clonazepam Microbiota nitroreduction
   Clonazepam + 3 H+ + 3 NADPH <-> 7-Aminoclonazepam + 2 H2O + 3 NADP+  (cytosol)
   Genes: 1134806.3.1064.peg

3. Cytidine Deaminase (Gemcitabine)
   Gemcitabine + H2O + H+ -> 2,2-Difluorodeoxyuridine + Ammonium  (cytosol)
   Genes: 1134806.3.723.peg or 1134806.3.895.peg

4. Nitrazepam Microbiota nitroreduction
   3 H+ + 3 NADPH + Nitrazepam, Benzalin, Neozepam <-> 7-Amino Nitrozepam + 2 H2O + 3 NADP+  (cytosol)
   Genes: 1134806.3.1064.peg

Genes: 1134806.3.1064.peg, 1134806.3.723.peg, 1134806.3.895.peg

Subsystem: Drug metabolism